570508.6 (emmamglass/Bacterial_Pathogens_GENRE_Database): Fructose and mannose metabolism
Organism: Helicobacter pylori P12
8 reactions and 8 genes.
The model file names no subsystems; reactions are grouped by the subsystem or pathway that their identifiers have in BiGG, VMH, KEGG or MetaCyc, so a group may be only a fragment of its pathway.
Identifiers like hpp:HPP12_0038 are KEGG genes, often of other species, which seem to stand in for this genome's matching genes.

1. Mannose-1-Phosphate Guanylyltransferase, EC 2.7.7.13
   D-Mannose1-phosphate + GTP => PPi + GDP-mannose  (cytosol)
   Genes: hpp:HPP12_0038

2. GDP-D-mannose 4,6-dehydratase, EC 4.2.1.47
   GDP-mannose => GDP-4-dehydro-D-rhamnose + H2O  (cytosol)
   Genes: hpp:HPP12_0039

3. GDP-L-fucose synthase, EC 1.1.1.271
   NADPH + H+ + GDP-4-dehydro-D-rhamnose <=> GDP-L-fucose + NADP  (cytosol)
   Genes: hpp:HPP12_0040

4. D-Fructose 1-phosphate D-glyceraldehyde-3-phosphate-lyase, EC 4.1.2.13
   D-fructose-1-phosphate <=> D-Glyceraldehyde + Glycerone-phosphate  (cytosol)
   Genes: hpp:HPP12_0173

5. L-Fuculose-1-Phosphate Lactaldehyde-Lyase, EC 4.1.2.17
   L-Fuculose1-phosphate <=> L-Lactaldehyde + Glycerone-phosphate  (cytosol)
   Genes: hpp:HPP12_0114

6. D-Allose-6-Phosphate Aldose-Ketose-Isomerase, EC 5.3.1.-
   D-Allose 6-phosphate <=> Allulose 6-phosphate  (cytosol)
   Genes: hpp:HPP12_0580

7. D-Mannose 6-phosphate 1,6-phosphomutase, EC 5.4.2.8
   D-Mannose1-phosphate <=> D-mannose-6-phosphate  (cytosol)
   Genes: hpp:HPP12_1241

8. beta-D-mannan hydrolases, EC 3.2.1.25
   1,4-beta-D-Mannan + H2O <=> 2 beta-D-Mannose  (cytosol)
   Genes: mas:Mahau_1112

Genes: hpp:HPP12_0039, hpp:HPP12_0038, hpp:HPP12_0040, hpp:HPP12_0173, hpp:HPP12_0580, hpp:HPP12_1241, mas:Mahau_1112, hpp:HPP12_0114